A KEGG organism pathway
Organism: Cedecea neteri ND14a (Prokaryotes > Bacteria > Enterobacteria > Cedecea)
Genes are placed on KEGG's reference pathway by orthology. The organism may not use every step.

[Reaction sequence 1]
Step 1: Phenylacetic acid => Phenylacetyl-CoA. ATP + Phenylacetic acid + CoA <=> AMP + Diphosphate + Phenylacetyl-CoA (R02539, EC 6.2.1.30). Catalysed by phenylacetate-CoA ligase: LH86_15495.
Step 2: Phenylacetyl-CoA => 2-(1,2-Epoxy-1,2-dihydrophenyl)acetyl-CoA. Phenylacetyl-CoA + Oxygen + NADPH + H+ <=> 2-(1,2-Epoxy-1,2-dihydrophenyl)acetyl-CoA + H2O + NADP+ (R09838, EC 1.14.13.149). Catalysed by ring-1,2-phenylacetyl-CoA epoxidase subunit PaaA: paaA (LH86_15445); ring-1,2-phenylacetyl-CoA epoxidase subunit PaaB: paaB (LH86_15450); ring-1,2-phenylacetyl-CoA epoxidase subunit PaaC: LH86_15455; ring-1,2-phenylacetyl-CoA epoxidase subunit PaaD: LH86_15460; ring-1,2-phenylacetyl-CoA epoxidase subunit PaaE: LH86_15465.
Step 3: 2-(1,2-Epoxy-1,2-dihydrophenyl)acetyl-CoA <=> 2-Oxepin-2(3H)-ylideneacetyl-CoA (R09837, EC 5.3.3.18). Catalysed by 2-(1,2-epoxy-1,2-dihydrophenyl)acetyl-CoA isomerase: LH86_15475.
Step 4: 2-Oxepin-2(3H)-ylideneacetyl-CoA => 3-Oxo-5,6-dehydrosuberyl-CoA semialdehyde. 2-Oxepin-2(3H)-ylideneacetyl-CoA + H2O <=> 3-Oxo-5,6-dehydrosuberyl-CoA semialdehyde (R09836, EC 3.3.2.12). Catalysed by oxepin-CoA hydrolase / 3-oxo-5,6-dehydrosuberyl-CoA semialdehyde dehydrogenase: LH86_15440.
Step 5: 3-Oxo-5,6-dehydrosuberyl-CoA semialdehyde => 3-Oxo-5,6-dehydrosuberyl-CoA. 3-Oxo-5,6-dehydrosuberyl-CoA semialdehyde + NADP+ + H2O <=> 3-Oxo-5,6-dehydrosuberyl-CoA + NADPH + H+ (R09820, EC 1.2.1.91). Catalysed by oxepin-CoA hydrolase / 3-oxo-5,6-dehydrosuberyl-CoA semialdehyde dehydrogenase: LH86_15440.
Step 6: 3-Oxo-5,6-dehydrosuberyl-CoA => 5-Carboxy-2-pentenoyl-CoA. 3-Oxo-5,6-dehydrosuberyl-CoA + CoA <=> 5-Carboxy-2-pentenoyl-CoA + Acetyl-CoA (R09839, EC 2.3.1.223). Catalysed by 3-oxo-5,6-didehydrosuberyl-CoA/3-oxoadipyl-CoA thiolase: LH86_15490; 2-(1,2-epoxy-1,2-dihydrophenyl)acetyl-CoA isomerase: LH86_15475.
Step 7: 5-Carboxy-2-pentenoyl-CoA => (3S)-3-Hydroxyadipyl-CoA. 5-Carboxy-2-pentenoyl-CoA + H2O <=> (3S)-3-Hydroxyadipyl-CoA (R06942, EC 4.2.1.17). Catalysed by enoyl-CoA hydratase: LH86_15470.
Step 8: (3S)-3-Hydroxyadipyl-CoA => 3-Oxoadipyl-CoA. (3S)-3-Hydroxyadipyl-CoA + NAD+ <=> 3-Oxoadipyl-CoA + NADH + H+ (R06941, EC 1.1.1.157). Catalysed by 3-hydroxybutyryl-CoA dehydrogenase: LH86_15480, LH86_17510.
Step 9: 3-Oxoadipyl-CoA => Succinyl-CoA. Succinyl-CoA + Acetyl-CoA <=> CoA + 3-Oxoadipyl-CoA (R00829, EC 2.3.1.174). Catalysed by 3-oxo-5,6-didehydrosuberyl-CoA/3-oxoadipyl-CoA thiolase: LH86_15490.

[Further reactions]
  Phenylacetyl-CoA => Phenylacetic acid. Phenylacetyl-CoA + H2O <=> Phenylacetic acid + CoA (R09840, EC 3.1.2.-). Catalysed by acyl-CoA thioesterase: LH86_15485.
  Phenylpyruvate <=> L-Phenylalanine. L-Phenylalanine + 2-Oxoglutarate <=> Phenylpyruvate + L-Glutamate (R00694, EC 2.6.1.1, 2.6.1.57, 2.6.1.9). Catalysed by aspartate aminotransferase: LH86_12250; histidinol-phosphate aminotransferase: LH86_19150; aromatic-amino-acid transaminase: LH86_06680.
  D-Phenylalanine => Phenylpyruvate. D-Phenylalanine + H2O + Quinone <=> Phenylpyruvate + Ammonia + Hydroquinone (R01374, EC 1.4.5.1). Catalysed by D-amino-acid dehydrogenase: LH86_17650.
  Phenylacetaldehyde <=> Phenylacetic acid. Phenylacetaldehyde + NAD+ + H2O <=> Phenylacetic acid + NADH + H+ (R02536, EC 1.2.1.39). Catalysed by phenylacetaldehyde dehydrogenase: LH86_15400.
  L-Phenylalanine => N-Acetyl-L-phenylalanine. Acetyl-CoA + L-Phenylalanine <=> CoA + N-Acetyl-L-phenylalanine (R00693, EC 2.3.1.53). Catalysed by L-phenylalanine/L-methionine N-acetyltransferase: LH86_03925.
  L-Phenylalanine => 2-Phenylacetamide. L-Phenylalanine + Oxygen <=> 2-Phenylacetamide + CO2 (R00698, EC 1.11.1.21). Catalysed by catalase-peroxidase: LH86_15210.
  Phenethylamine <=> Phenylacetaldehyde. Phenethylamine + Oxygen + H2O <=> Phenylacetaldehyde + Ammonia + Hydrogen peroxide (R02613, EC 1.4.3.21). Catalysed by primary-amine oxidase: tynA (LH86_15435).

[Compounds on the reference map, across all species]
Pyruvate; Acetyl-CoA; Succinate; L-Phenylalanine; L-Tyrosine; Acetaldehyde; Succinyl-CoA; Fumarate; Phenylpyruvate; trans-Cinnamate; Benzoyl-CoA; Phenylacetyl-CoA; 2-Hydroxy-2,4-pentadienoate; Phenylacetaldehyde; 4-Hydroxyphenylacetate; 3-(2-Hydroxyphenyl)propanoate; trans-2-Hydroxycinnamate; alpha-Oxo-benzeneacetic acid; 3-Oxoadipyl-CoA; D-Phenylalanine; 2-Phenylacetamide; 2-Hydroxy-3-phenylpropenoate; N-Acetyl-L-phenylalanine; 4-Hydroxy-2-oxopentanoate; 3-(2,3-Dihydroxyphenyl)propanoate; Phenylacetylglutamine; 2-Hydroxy-6-oxonona-2,4-diene-1,9-dioate; Phenethylamine; 3-Hydroxyphenylacetate; Phenylacetylglycine; Phenyllactate; Phenylpropanoate; 2-Hydroxyphenylacetate; Phenylethyl alcohol; 2,6-Dihydroxyphenylacetate; Phenylacetic acid; 3-(3-Hydroxyphenyl)propanoic acid; cis-3-(Carboxy-ethyl)-3,5-cyclo-hexadiene-1,2-diol; trans-3-Hydroxycinnamate; cis-3-(3-Carboxyethenyl)-3,5-cyclohexadiene-1,2-diol; trans-2,3-Dihydroxycinnamate; 2-Hydroxy-6-ketononatrienedioate; 5-Carboxy-2-pentenoyl-CoA; (3S)-3-Hydroxyadipyl-CoA; Phenylglyoxylyl-CoA; 3-Oxo-5,6-dehydrosuberyl-CoA; 3-Oxo-5,6-dehydrosuberyl-CoA semialdehyde; 2-Oxepin-2(3H)-ylideneacetyl-CoA; 2-(1,2-Epoxy-1,2-dihydrophenyl)acetyl-CoA; Polyporic acid

This pathway is Phenylalanine metabolism - Cedecea neteri ND14a.
KEGG pathway cen00360
Class: Metabolism > Amino acid metabolism

[Modules complete in this genome]
  Phenylacetate degradation, phenylaxetate => acetyl-CoA/succinyl-CoA (M00878)

[Related pathways]
  Glycolysis / Gluconeogenesis; Citrate cycle (TCA cycle); Tyrosine metabolism; Benzoate degradation; Phenylalanine, tyrosine and tryptophan biosynthesis
